One subsystem of AGORA2 Escherichia coli DEC5C, a genome-scale metabolic model of Escherichia coli DEC5C, version 2.01: 19 reactions and 25 genes.

1. L-aspartate oxidase, EC 1.4.3.16
   L-aspartate + H2O + O2 → Hydrogen peroxide + Ammonium + Oxaloacetate  (cytosol)
   Genes: BC01_RS16095 or WP_001094279.1
   MetaNetX MNXR81763

2. L-aspartate oxidase, EC 1.4.3.16
   L-aspartate + Fumarate → H+ + Iminoaspartate + Succinate  (cytosol)

3. quinolinate synthase, EC 4.1.99.-
   Dihydroxyacetone phosphate + Iminoaspartate → 2 H2O + phosphate + quinolinate(2-)  (cytosol)
   Genes: 868157.3.1072.peg
   MetaNetX MNXR84092

4. Nicotinate-Nucleotide Diphosphorylase (Carboxylating), EC 2.4.2.19
   2 H+ + 5-Phospho-alpha-D-ribose 1-diphosphate + quinolinate(2-) → CO2 + Nicotinate D-ribonucleotide + Diphosphate  (cytosol)
   Genes: 868157.3.195.peg
   Rhea 12736; KEGG R03348; MetaNetX MNXR101980

5. Nicotinate-Nucleotide Adenylyltransferase, EC 2.7.7.1, 2.7.7.18
   ATP + H+ + Nicotinate D-ribonucleotide → Deamino-NAD+ + Diphosphate  (cytosol)
   Genes: 868157.3.965.peg
   Rhea 22863; KEGG R03005; MetaNetX MNXR101978

6. NAD synthase (nh3), EC 6.3.1.5, 6.3.5.1
   ATP + Deamino-NAD+ + Ammonium → AMP + H+ + NAD+ + Diphosphate  (cytosol)
   Genes: 868157.3.2220.peg
   Rhea 21191; KEGG R00189; MetaNetX MNXR101897

7. NAD Synthase (Glutamine-Hydrolysing), EC 6.3.5.1
   ATP + Deamino-NAD+ + L-glutamine + H2O → AMP + L-glutamate + H+ + NAD+ + Diphosphate  (cytosol)
   Genes: WP_000970087.1
   Rhea 24387; KEGG R00257; MetaNetX MNXR97678

8. Nicotinate-nucleotide dimethylbenzimidazole phosphoribosyltransferase, EC 2.4.2.21
   5,6-Dimethylbenzimidazole + Nicotinate D-ribonucleotide → N1-(5-Phospho-alpha-D-ribosyl)-5,6-dimethylbenzimidazole + H+ + Nicotinate  (cytosol)
   Genes: BC01_RS12885 or WP_001193830.1
   MetaNetX MNXR3837

9. NAPRTase, EC 2.4.2.11
   H+ + Nicotinate + 5-Phospho-alpha-D-ribose 1-diphosphate → Nicotinate D-ribonucleotide + Diphosphate  (cytosol)
   Genes: BC01_RS06820 or WP_001359716.1
   MetaNetX MNXR101910

10. Nicotinate D-Ribonucleotide Phosphohydrolase, EC 3.1.3.-, 3.1.3.5
   H2O + Nicotinate D-ribonucleotide → Nicotinate D-ribonucleoside + phosphate  (cytosol)
   Genes: BC01_RS03395
   Rhea 30938; KEGG R03346; MetaNetX MNXR102027

11. nucleotide phosphatase, EC 2.4.2.1
   H+ + Nicotinate + alpha-D-Ribose 1-phosphate ⇌ Nicotinate D-ribonucleoside + phosphate  (cytosol)
   Genes: BC01_RS26950 or WP_000224877.1
   MetaNetX MNXR3856

12. L-aspartate oxidase, EC 1.4.3.16
   L-aspartate + O2 → Hydrogen peroxide + H+ + Iminoaspartate  (cytosol)
   Genes: 868157.3.3197.peg
   MetaNetX MNXR81767

13. NAD Kinase, EC 2.7.1.23
   ATP + NAD+ → ADP + H+ + NADP+  (cytosol)
   Genes: BC01_RS16300
   Rhea 18632; KEGG R00104; MetaNetX MNXR101882

14. NAD kinase (dTTP), EC 2.7.1.23
   dTTP + NAD+ → dTDP + H+ + NADP+  (cytosol)
   Genes: BC01_RS16300
   MetaNetX MNXR94325

15. nicotinamide-nucleotide adenylyltransferase, EC 2.7.7.1, 2.7.7.18
   ATP + H+ + NMN → NAD+ + Diphosphate  (cytosol)
   Genes: BC01_RS26980 or BC01_RS04790
   Rhea 21363; KEGG R00137; MetaNetX MNXR95841

16. NMN phosphatase, EC 3.1.3.2
   ADP + H+ + NMN → ATP + N-Ribosylnicotinamide  (cytosol)
   Genes: BC01_RS26980 or BC01_RS00570
   MetaNetX MNXR4644

17. Purine-Nucleoside Phosphorylase, EC 2.4.2.-, 2.4.2.1
   phosphate + N-Ribosylnicotinamide ⇌ H+ + Nicotinamide + alpha-D-Ribose 1-phosphate  (cytosol)
   Genes: BC01_RS26950 or WP_000224877.1
   KEGG R02294; MetaNetX MNXR103048

18. nicotinamidase, EC 3.5.1.19
   H2O + Nicotinamide → Nicotinate + Ammonium  (cytosol)
   Genes: BC01_RS11375
   MetaNetX MNXR83458

19. NAD(P) transhydrogenase (B-specific), EC 1.6.1.1
   NAD+ + NADPH ⇌ NADH + NADP+  (cytosol)
   Genes: (BC01_RS24685 or WP_001120810.1) or BC01_RS10500 or (WP_000014036.1 or BC01_RS10495)
   MetaNetX MNXR3771

Genes: BC01_RS16095, WP_001094279.1, 868157.3.3197.peg, BC01_RS16300, 868157.3.2220.peg, WP_000970087.1, BC01_RS06820, WP_001359716.1, BC01_RS26980, BC01_RS04790, BC01_RS00570, BC01_RS11375, 868157.3.965.peg, BC01_RS12885, WP_001193830.1, 868157.3.195.peg, BC01_RS26950, WP_000224877.1, BC01_RS03395, 868157.3.1072.peg, BC01_RS24685, WP_001120810.1, BC01_RS10500, WP_000014036.1, BC01_RS10495

Subsystem: NAD metabolism